Path2Models BMID000000141950: Biotin metabolism
Organism: Campylobacter jejuni (strain RM1221)
19 reactions and 17 genes.
The model assigns no subsystems; reactions are grouped by the KEGG pathway of their KEGG reaction, so a group may be only a fragment of its pathway. Arrows are two-way because the pipeline did not curate directions.

1. Biotinyl-5'-AMP:apo-[carboxylase] ligase (AMP-forming) (MNXR48741_i), EC 6.3.4.10, 6.3.4.11, 6.3.4.15, 6.3.4.9
   H(+) + AMP + Holo-[carboxylase] <-> biotinyl-5'-AMP + Apo-[carboxylase]  (intracellular)
   Genes: CJE0094

2. biotin:CoA ligase (AMP-forming) (MNXR934_i), EC 6.2.1.11, 6.3.4.10, 6.3.4.11, 6.3.4.15, 6.3.4.9
   H(+) + ATP + biotin <-> diphosphate(3-) + biotinyl-5'-AMP  (intracellular)
   Genes: CJE0094

3. 6-Carboxyhyxanoate:CoA ligase (AMP-forming) (MNXR1141_i), EC 6.2.1.14
   diphosphate(3-) + AMP + pimeloyl-CoA(5-) <-> CoA + pimelate(2-) + ATP  (intracellular)
   Genes: MetaCyc_GJC0_356_MONOMER

4. 7,8-Diaminononanoate:carbon-dioxide cyclo-ligase (MNXR1455_i), EC 6.3.3.3
   3 H(+) + dethiobiotin(1-) + ADP + phosphate <-> 7,8-diaminononanoate cation + CO(2) + ATP  (intracellular)
   Genes: CJE0353 or MetaCyc_GJC0_358_MONOMER

5. 6-Carboxyhexanoyl-CoA:L-alanine C-carboxyhexanoyltransferase (decarboxylating) (MNXR733_i), EC 2.3.1.47
   H(+) + L-alanine zwitterion + pimeloyl-CoA(5-) <-> 8-amino-7-oxononanoic acid zwitterion + CoA + CO(2)  (intracellular)
   Genes: CJE0351 or MetaCyc_GJC0_356_MONOMER

6. S-Adenosyl-L-methionine:8-amino-7-oxononanoate aminotransferase (MNXR700_i), EC 2.6.1.62
   8-amino-7-oxononanoic acid zwitterion + S-adenosyl-L-methionine <-> 7,8-diaminononanoate cation + S-adenosyl-4-methylthio-2-oxobutanoate  (intracellular)
   Genes: CJE0352 or MetaCyc_GJC0_357_MONOMER

7. RXN-11484.c (MNXR61376_i), EC 2.3.1.47
   8-amino-7-oxononanoic acid zwitterion + CO(2) + holo-[acyl-carrier protein] <-> Pimelyl-[acyl-carrier protein] + L-alanine zwitterion  (intracellular)
   Genes: CJE0351

8. pimelyl-[acyl-carrier protein] methyl ester hydrolase (MNXR9407_i), EC 3.1.1.85
   Pimelyl-[acyl-carrier protein] + methanol <-> Pimelyl-[acyl-carrier protein] methyl ester + H2O  (intracellular)
   Genes: CJE0350

9. pimelyl-[acyl-carrier protein]-methyl-ester:NADP+ oxidoreductase (MNXR61374_i), EC 1.3.1.10
   H(+) + NADPH + Enoylpimeloyl-[acp] methyl ester <-> Pimelyl-[acyl-carrier protein] methyl ester + NADP(+)  (intracellular)
   Genes: CJE1587

10. 3-hydroxyglutaryl-[acp]-methyl-ester:NADP+ oxidoreductase (MNXR61368_i), EC 1.1.1.100
   H(+) + NADPH + 3-Ketoglutaryl-[acp] methyl ester <-> NADP(+) + 3-Hydroxyglutaryl-[acp] methyl ester  (intracellular)
   Genes: CJE0485 or CJE0535

11. 3-hydroxyglutaryl-[acp]-methyl-ester hydro-lyase (MNXR61369_i), EC 4.2.1.59
   H2O + Enoylglutaryl-[acp] methyl ester <-> 3-Hydroxyglutaryl-[acp] methyl ester  (intracellular)
   Genes: CJE0322

12. glutaryl-[acp]-methyl-ester:NADP+ oxidoreductase (MNXR61370_i), EC 1.3.1.10
   H(+) + NADPH + Enoylglutaryl-[acp] methyl ester <-> NADP(+) + Glutaryl-[acp] methyl ester  (intracellular)
   Genes: CJE1587

13. glutaryl-[acp]-methyl-ester:malonyl-[acyl-carrier protein] C-acyltransferase (decarboxylating) (MNXR61371_i), EC 2.3.1.179, 2.3.1.41
   CO(2) + holo-[acyl-carrier protein] + 3-Ketopimeloyl-[acp] methyl ester <-> carboxyacetyl-[acyl-carrier protein] + Glutaryl-[acp] methyl ester  (intracellular)
   Genes: CJE0494

14. S-adenosyl-L-methionine:malonyl-CoA O-methyltransferase (MNXR61181_i), EC 2.1.1.197
   H(+) + S-adenosyl-L-homocysteine + Malonyl-[acp] methyl ester <-> S-adenosyl-L-methionine + carboxyacetyl-[acyl-carrier protein]  (intracellular)
   Genes: CJE0349

15. dethiobiotin:sulfur sulfurtransferase (MNXR59220_i), EC 2.8.1.6
   2 H(+) + dethiobiotin(1-) + 2 S-adenosyl-L-methionine + 2 e(-) + a sulfur acceptor <-> biotin + 2 5'-deoxyadenosine + 2 L-methionine zwitterion  (intracellular)
   Genes: CJE1853

16. malonyl-[acyl-carrier protein]-methyl-ester:malonyl-[acyl-carrier protein] C-acyltransferase (MNXR61367_i), EC 2.3.1.179, 2.3.1.41
   CO(2) + holo-[acyl-carrier protein] + 3-Ketoglutaryl-[acp] methyl ester <-> carboxyacetyl-[acyl-carrier protein] + Malonyl-[acp] methyl ester  (intracellular)
   Genes: CJE0494

17. 3-hydroxypimeloyl-[acp]-methyl-ester:NADP+ oxidoreductase (MNXR61372_i), EC 1.1.1.100
   H(+) + NADPH + 3-Ketopimeloyl-[acp] methyl ester <-> NADP(+) + 3-Hydroxypimeloyl-[acp] methyl ester  (intracellular)
   Genes: CJE0485 or CJE0535

18. 3-hydroxypimeloyl-[acp]-methyl-ester hydro-lyase (MNXR61373_i), EC 4.2.1.59
   H2O + Enoylpimeloyl-[acp] methyl ester <-> 3-Hydroxypimeloyl-[acp] methyl ester  (intracellular)
   Genes: CJE0322

19. R04869 (MNXR59728_i), EC 3.4.-.-
   2 H2O + Holo-[carboxylase] <-> Biocytin + 2 a peptide  (intracellular)
   Genes: CJE0513 or CJE0896

Genes: CJE0094, CJE1853, CJE0353, MetaCyc_GJC0_358_MONOMER, CJE0352, MetaCyc_GJC0_357_MONOMER, CJE0513, CJE0896, CJE0351, MetaCyc_GJC0_356_MONOMER, CJE0349, CJE0485, CJE0535, CJE0322, CJE1587, CJE0494, CJE0350